L-isoleucine biosynthesis IV in [Clostridium] innocuum
Subsystem of I46 (AGStecher/OMM12-Resource), a genome-scale metabolic model of [Clostridium] innocuum. It holds 15 reactions and 5 genes.

1. L-Leucine:2-oxoglutarate aminotransferase (rxn00806_c0), EC 2.6.1.42
   2-Oxoglutarate + L-Leucine <=> L-Glutamate + 4MOP  (cytosol)
   Genes: QQR26960_1

2. L-Valine:2-oxoglutarate aminotransferase (rxn00903_c0), EC 2.6.1.42
   2-Oxoglutarate + L-Valine <=> L-Glutamate + 3-Methyl-2-oxobutanoate  (cytosol)
   Genes: QQR26960_1

3. L-Isoleucine:2-oxoglutarate aminotransferase (rxn01575_c0), EC 2.6.1.42
   2-Oxoglutarate + L-Isoleucine <=> L-Glutamate + 3MOP  (cytosol)
   Genes: QQR26960_1

4. 2,3-Dihydroxy-3-methylbutanoate hydro-lyase (rxn00898_c0), EC 4.2.1.9
   2,3-Dihydroxy-isovalerate => H2O + 3-Methyl-2-oxobutanoate  (cytosol)
   Genes: QQR26760_1

5. (R)-2,3-Dihydroxy-3-methylbutanoate hydro-lyase (rxn15467_c0), EC 4.2.1.9
   (2R)-2,3-dihydroxy-3-methylbutanoate => H2O + 3-Methyl-2-oxobutanoate  (cytosol)
   Genes: QQR26760_1

6. pyruvate:pyruvate acetaldehydetransferase (decarboxylating) (rxn00003_c0), EC 2.2.1.6, 4.1.3.18
   H+ + 2 Pyruvate => CO2 + ALCTT  (cytosol)
   Genes: QQR24661_1 or QQR26763_1

7. 2-Acetolactate pyruvate-lyase (carboxylating) (rxn02185_c0), EC 2.2.1.6, 4.1.3.18
   ALCTT + TPP <=> Pyruvate + 2-Hydroxyethyl-ThPP  (cytosol)
   Genes: QQR24661_1 or QQR26763_1

8. pyruvate:thiamin diphosphate acetaldehydetransferase (decarboxylating) (rxn00011_c0), EC 2.2.1.6, 4.1.3.18
   H+ + Pyruvate + TPP => CO2 + 2-Hydroxyethyl-ThPP  (cytosol)
   Genes: QQR24661_1 or QQR26763_1

9. (S)-2-Aceto-2-hydroxybutanoate pyruvate-lyase (carboxylating) (rxn03194_c0), EC 2.2.1.6, 4.1.3.18
   2-Hydroxyethyl-ThPP + 2-Oxobutyrate <=> TPP + 2-Aceto-2-hydroxybutanoate  (cytosol)
   Genes: QQR24661_1 or QQR26763_1

10. (S)-2-Acetolactate pyruvate-lyase (carboxylating) (rxn15491_c0), EC 2.2.1.6, 4.1.3.18
   TPP + (2S)-2-hydroxy-2-methyl-3-oxobutanoate <=> Pyruvate + 2-Hydroxyethyl-ThPP  (cytosol)
   Genes: QQR24661_1 or QQR26763_1

11. pyruvate:2-oxobutanoate acetaldehydetransferase (decarboxylating) (rxn08043_c0), EC 2.2.1.6, 4.1.3.18
   H+ + Pyruvate + 2-Oxobutyrate => CO2 + 2-Aceto-2-hydroxybutanoate  (cytosol)
   Genes: QQR24661_1 or QQR26763_1

12. ketol-acid reductoisomerase (2-Acetolactate) (rxn08764_c0), EC 1.1.1.86, 1.1.1.89
   H+ + NADPH + 2-Aceto-2-hydroxybutanoate <=> NADP + 2,3-Dihydroxy-3-methylvalerate  (cytosol)
   Genes: QQR26761_1

13. (R)-2,3-Dihydroxy-3-methylpentanoate hydro-lyase (rxn03437_c0), EC 4.2.1.9
   2,3-Dihydroxy-3-methylvalerate => H2O + 3MOP  (cytosol)
   Genes: QQR26760_1

14. dihydroxy-acid dehydratase (2,3-dihydroxy-3-methylpentanoate) (rxn09889_c0), EC 4.2.1.9
   2,3-Dihydroxy-3-methylvalerate => H2O + (R)-2-Oxo-3-methylpentanoate  (cytosol)
   Genes: QQR26760_1

15. pyruvate:pyruvate acetaldehydetransferase (decarboxylating) (rxn15021_c0), EC 2.2.1.6, 4.1.3.18
   H+ + 2 Pyruvate => CO2 + (2S)-2-hydroxy-2-methyl-3-oxobutanoate  (cytosol)
   Genes: QQR24661_1 or QQR26763_1

Genes: QQR24661_1, QQR26763_1, QQR26960_1, QQR26760_1, QQR26761_1